Biosynthesis of secondary metabolites - Condylostylus longicornis (part 2 of 2)
KEGG pathway clon01110
Organism: Condylostylus longicornis (Eukaryotes > Animals > Insects > Diptera)
The steps and any description are KEGG's general ones. This genome's genes are matched to them by orthology.

## Further reactions
- Phosphatidylcholine <=> (9Z,12Z,15Z)-Octadecatrienoic acid. Phosphatidylcholine + H2O <=> 1-Acyl-sn-glycero-3-phosphocholine + (9Z,12Z,15Z)-Octadecatrienoic acid (R07859, EC 3.1.1.4). Catalysed by secretory phospholipase A2: 129607707, GXIVsPLA2 (129610114), 129613305, 129614154, sPLA2 (129619327); calcium-independent phospholipase A2: iPLA2-VIA (129610106).
- Phosphatidylethanolamine <=> 1,2-Diacyl-sn-glycerol. Phosphatidylethanolamine + H2O <=> 1,2-Diacyl-sn-glycerol + Ethanolamine phosphate (R02052, EC 3.1.4.62). Catalysed by sphingomyelin synthase / ceramide phosphoethanolamine synthase / phosphatidylethanolamine phospholipase C: 129606077; ceramide phosphoethanolamine synthase / phosphatidylethanolamine phospholipase C: 129606740.
- Phosphatidylethanolamine <=> 1,2-Diacyl-sn-glycerol. CDP-ethanolamine + 1,2-Diacyl-sn-glycerol <=> CMP + Phosphatidylethanolamine (R02057, EC 2.7.8.1). Catalysed by ethanolaminephosphotransferase: 129606091, 129608474, bbc (129613401).
- ADP <=> ATP. ATP + NDP <=> ADP + Nucleoside triphosphate (R00331, EC 2.7.4.6). Catalysed by nucleoside-diphosphate kinase: nmdyn-D7 (129608187), nmdyn-D6 (129610307), awd (129615705).
- L-Ornithine <=> L-Glutamate 5-semialdehyde. L-Ornithine + 2-Oxoglutarate <=> L-Glutamate 5-semialdehyde + L-Glutamate (R00667, EC 2.6.1.13). Catalysed by ornithine--oxo-acid transaminase: Oat (129618832).
- L-Glutamate 5-semialdehyde <=> L-Glutamyl 5-phosphate. L-Glutamate 5-semialdehyde + Orthophosphate + NADP+ <=> L-Glutamyl 5-phosphate + NADPH + H+ (R03313, EC 1.2.1.41). Catalysed by delta-1-pyrroline-5-carboxylate synthetase: P5CS.
- L-Ornithine <=> Putrescine. L-Ornithine <=> Putrescine + CO2 (R00670, EC 4.1.1.17). Catalysed by ornithine decarboxylase: 129608739, 129609792, 129609793, 129609807, 129611091, 129611148, 129616954.
- S-Adenosylmethioninamine + Putrescine <=> Spermidine. S-Adenosylmethioninamine + Putrescine <=> 5'-Methylthioadenosine + Spermidine (R01920, EC 2.5.1.16). Catalysed by spermidine synthase: SpdS (129615504).
- sn-Glycerol 3-phosphate <=> Glycerone phosphate. sn-Glycerol 3-phosphate + NAD+ <=> Glycerone phosphate + NADH + H+ (R00842, EC 1.1.1.8). Catalysed by glycerol-3-phosphate dehydrogenase (NAD+): Gpdh1 (129605723), 129617769.
- sn-Glycerol 3-phosphate <=> Glycerone phosphate. sn-Glycerol 3-phosphate + FAD <=> Glycerone phosphate + FADH2 (R00848, EC 1.1.5.3). Catalysed by glycerol-3-phosphate dehydrogenase: Gpo1 (129613435).
- sn-Glycerol 3-phosphate <=> 1-Acyl-sn-glycerol 3-phosphate. sn-Glycerol 3-phosphate + Acyl-CoA <=> 1-Acyl-sn-glycerol 3-phosphate + CoA (R00851, EC 2.3.1.15). Catalysed by glycerol-3-phosphate O-acyltransferase 1/2: mino (129609134); glycerol-3-phosphate O-acyltransferase 3/4: Gpat4 (129608910).
- D-Ribulose 5-phosphate <=> D-Xylulose 5-phosphate (R01529, EC 5.1.3.1). Catalysed by ribulose-phosphate 3-epimerase: Rpe (129609958).
- 4-Hydroxy-3-polyprenylbenzoate <=> 3,4-Dihydroxy-5-polyprenylbenzoate. 4-Hydroxy-3-polyprenylbenzoate + 2 Reduced [2Fe-2S] ferredoxin + Oxygen + 2 H+ <=> 3,4-Dihydroxy-5-polyprenylbenzoate + 2 Oxidized [2Fe-2S] ferredoxin + H2O (R08770, EC 1.14.15.45). Catalysed by 4-hydroxy-3-polyprenylbenzoate 5-hydroxylase / 2-methoxy-6-polyprenylphenol 4-hydroxylase: Coq6 (129611879).
- 3,4-Dihydroxy-5-polyprenylbenzoate <=> 3-Methoxy-4-hydroxy-5-polyprenylbenzoate. 3,4-Dihydroxy-5-polyprenylbenzoate + S-Adenosyl-L-methionine <=> 3-Methoxy-4-hydroxy-5-polyprenylbenzoate + S-Adenosyl-L-homocysteine (R08771, EC 2.1.1.114). Catalysed by polyprenyldihydroxybenzoate methyltransferase / 3-demethylubiquinol 3-O-methyltransferase: 129608271, 129612915.
- 3-Methoxy-4-hydroxy-5-polyprenylbenzoate <=> 2-Polyprenyl-6-methoxyphenol. 3-Methoxy-4-hydroxy-5-polyprenylbenzoate <=> 2-Polyprenyl-6-methoxyphenol + CO2 (R08772, EC 4.1.1.130). Catalysed by 4-hydroxy-3-methoxy-5-polyprenylbenzoate decarboxylase: Coq4 (129608982).
- 2-Polyprenyl-6-methoxyphenol <=> 2-Polyprenyl-6-methoxy-1,4-benzoquinone. 2-Polyprenyl-6-methoxyphenol + Oxygen <=> 2-Polyprenyl-6-methoxy-1,4-benzoquinone + H2O (R08773, EC 1.14.13.-). Catalysed by 4-hydroxy-3-polyprenylbenzoate 5-hydroxylase / 2-methoxy-6-polyprenylphenol 4-hydroxylase: Coq6.
- 2-Polyprenyl-6-methoxy-1,4-benzoquinone <=> 2-Polyprenyl-3-methyl-6-methoxy-1,4-benzoquinone. 2-Polyprenyl-6-methoxy-1,4-benzoquinone + S-Adenosyl-L-methionine <=> 2-Polyprenyl-3-methyl-6-methoxy-1,4-benzoquinone + S-Adenosyl-L-homocysteine (R08774). Catalysed by 2-methoxy-6-polyprenyl-1,4-benzoquinol methylase: Coq5.
- 2-Polyprenyl-3-methyl-6-methoxy-1,4-benzoquinone <=> 2-Polyprenyl-3-methyl-5-hydroxy-6-methoxy-1,4-benzoquinone. 2-Polyprenyl-3-methyl-6-methoxy-1,4-benzoquinone + Reduced acceptor + Oxygen <=> 2-Polyprenyl-3-methyl-5-hydroxy-6-methoxy-1,4-benzoquinone + Acceptor + H2O (R08775, EC 1.14.13.-). Catalysed by 3-demethoxyubiquinol 3-hydroxylase: Coq7.
- 2-Polyprenyl-3-methyl-5-hydroxy-6-methoxy-1,4-benzoquinone <=> Ubiquinone. 2-Polyprenyl-3-methyl-5-hydroxy-6-methoxy-1,4-benzoquinone + S-Adenosyl-L-methionine <=> Ubiquinone + S-Adenosyl-L-homocysteine (R08781, EC 2.1.1.64). Catalysed by polyprenyldihydroxybenzoate methyltransferase / 3-demethylubiquinol 3-O-methyltransferase: 129608271, 129612915.
- 2-Polyprenyl-3-methyl-6-methoxy-1,4-benzoquinone <=> 2-Polyprenyl-3-methyl-5-hydroxy-6-methoxy-1,4-benzoquinone. 2-Polyprenyl-3-methyl-6-methoxy-1,4-benzoquinone + NADH + Oxygen <=> 2-Polyprenyl-3-methyl-5-hydroxy-6-methoxy-1,4-benzoquinone + NAD+ + H2O (R13408, EC 1.14.13.253). Catalysed by 3-demethoxyubiquinone 3-hydroxylase (NADH): Coq7.
- D-Fructose 6-phosphate <=> D-Fructose 1,6-bisphosphate. ATP + D-Fructose 6-phosphate <=> ADP + D-Fructose 1,6-bisphosphate (R00756, EC 2.7.1.11). Catalysed by 6-phosphofructokinase 1: Pfk (129611251).
- D-Fructose 1,6-bisphosphate <=> Glycerone phosphate + D-Glyceraldehyde 3-phosphate (R01068, EC 4.1.2.13). Catalysed by fructose-bisphosphate aldolase, class I: 129613052, 129617416; fructose-bisphosphate aldolase, class II: 129617041.
- D-Glyceraldehyde 3-phosphate <=> Glycerone phosphate (R01015, EC 5.3.1.1). Catalysed by triosephosphate isomerase (TIM): Tpi (129608904).
- D-Glyceraldehyde 3-phosphate <=> 3-Phospho-D-glyceroyl phosphate. D-Glyceraldehyde 3-phosphate + Orthophosphate + NAD+ <=> 3-Phospho-D-glyceroyl phosphate + NADH + H+ (R01061, EC 1.2.1.12). Catalysed by glyceraldehyde 3-phosphate dehydrogenase (phosphorylating): 129608549.
- D-Glyceraldehyde 3-phosphate + D-Fructose 6-phosphate <=> D-Erythrose 4-phosphate + D-Xylulose 5-phosphate. D-Fructose 6-phosphate + D-Glyceraldehyde 3-phosphate <=> D-Erythrose 4-phosphate + D-Xylulose 5-phosphate (R01067, EC 2.2.1.1). Catalysed by transketolase: 129614025, 129618108.
- D-Glyceraldehyde 3-phosphate + Sedoheptulose 7-phosphate <=> D-Xylulose 5-phosphate + D-Ribose 5-phosphate. Sedoheptulose 7-phosphate + D-Glyceraldehyde 3-phosphate <=> D-Ribose 5-phosphate + D-Xylulose 5-phosphate (R01641, EC 2.2.1.1). Catalysed by transketolase: 129614025, 129618108.
- D-Ribose 5-phosphate <=> 5-Phospho-alpha-D-ribose 1-diphosphate. ATP + D-Ribose 5-phosphate <=> AMP + 5-Phospho-alpha-D-ribose 1-diphosphate (R01049, EC 2.7.6.1). Catalysed by ribose-phosphate pyrophosphokinase: Prps (129614734), 129616410, 129616905.
- D-Ribose 5-phosphate <=> D-Ribulose 5-phosphate (R01056, EC 5.3.1.6). Catalysed by ribose 5-phosphate isomerase A: Rpi (129613390).
- D-Glyceraldehyde 3-phosphate + Sedoheptulose 7-phosphate <=> D-Erythrose 4-phosphate + D-Fructose 6-phosphate. Sedoheptulose 7-phosphate + D-Glyceraldehyde 3-phosphate <=> D-Erythrose 4-phosphate + D-Fructose 6-phosphate (R08575, EC 2.2.1.2). Catalysed by transaldolase: Taldo (129614196).
- D-Fructose 6-phosphate <=> D-Fructose 1,6-bisphosphate. D-Fructose 1,6-bisphosphate + H2O <=> D-Fructose 6-phosphate + Orthophosphate (R00762, EC 3.1.3.11). Catalysed by fructose-1,6-bisphosphatase I: fbp (129608325), 129617615.
- D-Fructose 6-phosphate <=> D-Fructose 1,6-bisphosphate. Diphosphate + D-Fructose 6-phosphate <=> Orthophosphate + D-Fructose 1,6-bisphosphate (R00764, EC 2.7.1.90). Catalysed by diphosphate-dependent phosphofructokinase: 129618281.
- 2-Oxoadipate <=> Glutaryl-CoA. 2-Oxoadipate + CoA + NAD+ <=> Glutaryl-CoA + CO2 + NADH + H+ (R01933, EC 1.2.1.-). Catalysed by dihydrolipoyl dehydrogenase: 129610177; 2-oxoglutarate dehydrogenase E2 component (dihydrolipoamide succinyltransferase): 129616201; 2-oxoadipate dehydrogenase E1 component: 129611828.
- Glutaryl-CoA <=> Crotonoyl-CoA. Glutaryl-CoA + Electron-transferring flavoprotein <=> Crotonoyl-CoA + Reduced electron-transferring flavoprotein + CO2 (R02488, EC 1.3.8.6). Catalysed by glutaryl-CoA dehydrogenase: 129615020.
- L-2-Aminoadipate 6-semialdehyde <=> N6-(L-1,3-Dicarboxypropyl)-L-lysine. N6-(L-1,3-Dicarboxypropyl)-L-lysine + NAD+ + H2O <=> L-Glutamate + L-2-Aminoadipate 6-semialdehyde + NADH + H+ (R02313, EC 1.5.1.9). Catalysed by alpha-aminoadipic semialdehyde synthase: LKRSDH (129608299).
- N6-(L-1,3-Dicarboxypropyl)-L-lysine <=> L-Lysine. N6-(L-1,3-Dicarboxypropyl)-L-lysine + NADP+ + H2O <=> L-Lysine + 2-Oxoglutarate + NADPH + H+ (R00716, EC 1.5.1.8). Catalysed by alpha-aminoadipic semialdehyde synthase: LKRSDH.
- L-2-Aminoadipate <=> L-2-Aminoadipate 6-semialdehyde. L-2-Aminoadipate 6-semialdehyde + NAD+ + H2O <=> L-2-Aminoadipate + NADH + H+ (R03102, EC 1.2.1.31). Catalysed by aldehyde dehydrogenase family 7 member A1: Aldh7A1.
- L-2-Aminoadipate <=> L-2-Aminoadipate 6-semialdehyde. L-2-Aminoadipate 6-semialdehyde + NADP+ + H2O <=> L-2-Aminoadipate + NADPH + H+ (R03103, EC 1.2.1.31). Catalysed by aldehyde dehydrogenase family 7 member A1: Aldh7A1.
- Cephalosporin C <=> (7R)-7-(5-Carboxy-5-oxopentanoyl)aminocephalosporinate. Cephalosporin C + H2O + Oxygen <=> (7R)-7-(5-Carboxy-5-oxopentanoyl)aminocephalosporinate + Ammonia + Hydrogen peroxide (R07400, EC 1.4.3.3). Catalysed by D-amino-acid oxidase: Daao2 (129610649).
- S-Adenosyl-L-methionine <=> S-Adenosylmethioninamine. S-Adenosyl-L-methionine + H+ <=> S-Adenosylmethioninamine + CO2 (R00178, EC 4.1.1.50). Catalysed by S-adenosylmethionine decarboxylase: SamDC (129608209).
- L-Arginine <=> Urea + L-Ornithine. L-Arginine + H2O <=> L-Ornithine + Urea (R00551, EC 3.5.3.1). Catalysed by arginase: arg (129607766).
- L-Arginine <=> L-Citrulline. 2 L-Arginine + 4 Oxygen + 3 NADPH + 3 H+ <=> 2 Nitric oxide + 2 L-Citrulline + 3 NADP+ + 4 H2O (R00557, EC 1.14.13.39). Catalysed by nitric-oxide synthase, brain: Nos (129618573).
- Isocitrate <=> 2-Oxoglutarate. Isocitrate + NAD+ <=> 2-Oxoglutarate + CO2 + NADH + H+ (R00709, EC 1.1.1.41). Catalysed by isocitrate dehydrogenase (NAD+): Idh3a (129607659), Idh3b (129608808), Idh3g (129610517).
- Isocitrate <=> Oxalosuccinate. Isocitrate + NADP+ <=> Oxalosuccinate + NADPH + H+ (R01899, EC 1.1.1.42). Catalysed by isocitrate dehydrogenase: 129609895, Idh (129612510).
- Oxalosuccinate <=> 2-Oxoglutarate. Oxalosuccinate <=> 2-Oxoglutarate + CO2 (R00268, EC 1.1.1.42). Catalysed by isocitrate dehydrogenase: 129609895, Idh.
- (S)-Malate <=> Fumarate. (S)-Malate <=> Fumarate + H2O (R01082, EC 4.2.1.2). Catalysed by fumarate hydratase, class II: 129611310.
- D-Glucose 1-phosphate <=> alpha-D-Glucose 6-phosphate (R00959, EC 5.4.2.2). Catalysed by phosphoglucomutase: Pgm2a (129608276), Pgm1 (129612771).
- alpha-D-Glucose 6-phosphate <=> beta-D-Glucose 6-phosphate (R02739, EC 5.1.3.15, 5.3.1.9). Catalysed by glucose-6-phosphate 1-epimerase: 129614951; glucose-6-phosphate isomerase: Pgi (129613417), 129617137.
- beta-D-Glucose 6-phosphate <=> D-Glucono-1,5-lactone 6-phosphate. beta-D-Glucose 6-phosphate + NADP+ <=> D-Glucono-1,5-lactone 6-phosphate + NADPH + H+ (R02736, EC 1.1.1.363, 1.1.1.49). Catalysed by glucose-6-phosphate 1-dehydrogenase: Zw (129613924).
- D-Glucono-1,5-lactone 6-phosphate <=> 6-Phospho-D-gluconate. D-Glucono-1,5-lactone 6-phosphate + H2O <=> 6-Phospho-D-gluconate (R02035, EC 3.1.1.31). Catalysed by 6-phosphogluconolactonase: 129606214, 129616615.
- 6-Phospho-D-gluconate <=> D-Ribulose 5-phosphate. 6-Phospho-D-gluconate + NADP+ <=> D-Ribulose 5-phosphate + CO2 + NADPH + H+ (R01528, EC 1.1.1.44). Catalysed by 6-phosphogluconate dehydrogenase: Pgd (129614952), 129616613.
- 6-Phospho-D-gluconate <=> D-Ribulose 5-phosphate. 6-Phospho-D-gluconate + NAD+ <=> D-Ribulose 5-phosphate + CO2 + NADH + H+ (R10221, EC 1.1.1.343). Catalysed by 6-phosphogluconate dehydrogenase: Pgd, 129616613.
- beta-D-Glucose 6-phosphate <=> D-Glucono-1,5-lactone 6-phosphate. beta-D-Glucose 6-phosphate + NAD+ <=> D-Glucono-1,5-lactone 6-phosphate + NADH + H+ (R10907, EC 1.1.1.363). Catalysed by glucose-6-phosphate 1-dehydrogenase: Zw.
- alpha-D-Glucose 6-phosphate <=> beta-D-Fructose 6-phosphate (R02740, EC 5.3.1.9). Catalysed by glucose-6-phosphate isomerase: Pgi, 129617137.
- alpha-D-Glucose 6-phosphate <=> D-Fructose 6-phosphate (R13199, EC 5.3.1.9). Catalysed by glucose-6-phosphate isomerase: Pgi, 129617137.
- D-Glucose 1-phosphate <=> D-Glucose 6-phosphate (R08639, EC 5.4.2.2). Catalysed by phosphoglucomutase: Pgm2a, Pgm1.
- D-Glucose 6-phosphate <=> D-Glucose. ATP + D-Glucose <=> ADP + D-Glucose 6-phosphate (R00299, EC 2.7.1.1). Catalysed by hexokinase: Hex-A (129605395), 129615853, 129617848, 129618381.
- D-Glucose <=> D-Glucono-1,5-lactone. D-Glucose + Quinone <=> D-Glucono-1,5-lactone + Hydroquinone (R00305, EC 1.1.5.9). Catalysed by glucose 1-dehydrogenase (FAD, quinone): Gld (129609490).
- D-Glucose 6-phosphate <=> D-Glucose. D-Glucose 6-phosphate + H2O <=> D-Glucose + Orthophosphate (R00303, EC 3.1.3.9). Catalysed by glucose-6-phosphatase: G6P (129615746).
- D-Glucose 6-phosphate <=> D-Fructose 6-phosphate (R00771, EC 5.3.1.9). Catalysed by glucose-6-phosphate isomerase: Pgi, 129617137.
- D-Glucose 6-phosphate <=> 1D-myo-Inositol 3-phosphate (R07324, EC 5.5.1.4). Catalysed by myo-inositol-1-phosphate synthase: Inos (129619236).
- 1D-myo-Inositol 3-phosphate <=> myo-Inositol. 1D-myo-Inositol 3-phosphate + H2O <=> myo-Inositol + Orthophosphate (R01187, EC 3.1.3.25). Catalysed by myo-inositol-1(or 4)-monophosphatase: 129606131, 129606241, 129612387, 129616329.
- Starch <=> D-Glucose 1-phosphate. Starch + Orthophosphate <=> Amylose + D-Glucose 1-phosphate (R02111, EC 2.4.1.1). Catalysed by glycogen phosphorylase: 129615496; glycogen debranching enzyme: 129616030.
- Starch <=> Maltose + Dextrin. Starch <=> Dextrin + Maltose (R02112, EC 3.2.1.1). Catalysed by alpha-amylase: 129606471, 129613529, 129613553, 129613598, 129613678, 129613681, 129613685, 129613688, 129613700.
- Maltodextrin <=> Maltose. Maltodextrin + H2O <=> Maltose (R11262, EC 3.2.1.1). Catalysed by alpha-amylase: 129606471, 129613529, 129613553, 129613598, 129613678, 129613681, 129613685, 129613688, 129613700.
- alpha,alpha-Trehalose <=> D-Glucose. alpha,alpha-Trehalose + H2O <=> 2 D-Glucose (R00010, EC 3.2.1.28). Catalysed by alpha,alpha-trehalase: 129615554, 129615614.
- Succinate <=> Succinyl-CoA. GTP + Succinate + CoA <=> GDP + Orthophosphate + Succinyl-CoA (R00432, EC 6.2.1.4). Catalysed by succinyl-CoA synthetase alpha subunit: Scsalpha1 (129606725), 129617163; succinyl-CoA synthetase beta subunit: 129609925, ScsbetaG (129611902).
- Succinate <=> Succinyl-CoA. ITP + Succinate + CoA <=> IDP + Orthophosphate + Succinyl-CoA (R00727, EC 6.2.1.4). Catalysed by succinyl-CoA synthetase alpha subunit: Scsalpha1, 129617163; succinyl-CoA synthetase beta subunit: 129609925, ScsbetaG.
- Succinate <=> Fumarate. Quinone + Succinate <=> Hydroquinone + Fumarate (R02164, EC 1.3.5.1). Catalysed by succinate dehydrogenase (ubiquinone) flavoprotein subunit: SdhA (129606537); succinate dehydrogenase (ubiquinone) iron-sulfur subunit: SdhB (129610023), 129617869; succinate dehydrogenase (ubiquinone) cytochrome b560 subunit: 129614569; succinate dehydrogenase (ubiquinone) membrane anchor subunit: SdhD (129607100).
- L-Threonine <=> Glycine. L-Threonine <=> Glycine + Acetaldehyde (R00751, EC 4.1.2.48). Catalysed by threonine aldolase: 129611806.
- L-Threonine <=> 2-Oxobutanoate. L-Threonine <=> 2-Oxobutanoate + Ammonia (R00996, EC 4.3.1.19). Catalysed by threonine dehydratase: 129611760.
- Fe-coproporphyrin III <=> Coproporphyrin III. Fe-coproporphyrin III + 2 H+ <=> Coproporphyrin III + Fe2+ (R11329, EC 4.99.1.9). Catalysed by protoporphyrin/coproporphyrin ferrochelatase: FeCH, 129617946.
- Aminofructose 6-phosphate <=> Iminoerythrose 4-phosphate. Aminofructose 6-phosphate + D-Ribose 5-phosphate <=> Iminoerythrose 4-phosphate + Sedoheptulose 7-phosphate (R06590, EC 2.2.1.1). Catalysed by transketolase: 129614025, 129618108.
- AMP <=> ADP. ATP + AMP <=> 2 ADP (R00127, EC 2.7.4.3). Catalysed by adenylate kinase: Ak2 (129613176), 129613251, Ak1 (129615909), 129617548; adenylate kinase: 129616476, Ak6 (129618695).
- AMP <=> IMP. AMP + H2O <=> IMP + Ammonia (R00181, EC 3.5.4.6). Catalysed by AMP deaminase: 129618644.
- IMP <=> 1-(5'-Phosphoribosyl)-5-formamido-4-imidazolecarboxamide. IMP + H2O <=> 1-(5'-Phosphoribosyl)-5-formamido-4-imidazolecarboxamide (R01127, EC 3.5.4.10). Catalysed by phosphoribosylaminoimidazolecarboxamide formyltransferase / IMP cyclohydrolase: 129608496.
- IMP <=> Xanthosine 5'-phosphate. IMP + NAD+ + H2O <=> Xanthosine 5'-phosphate + NADH + H+ (R01130, EC 1.1.1.205). Catalysed by IMP dehydrogenase: ras (129613155), 129618115.
- Xanthosine 5'-phosphate <=> Xanthosine. Xanthosine 5'-phosphate + H2O <=> Xanthosine + Orthophosphate (R02719, EC 3.1.3.5). Catalysed by 5'-nucleotidase: 129615844, 129618109, Nt5b (129618696); 5'-nucleotidase: 129615580, 129615607.
- Xanthosine <=> Xanthine. Xanthosine + Orthophosphate <=> Xanthine + alpha-D-Ribose 1-phosphate (R02297, EC 2.4.2.1). Catalysed by purine-nucleoside phosphorylase: 129609157.
- AMP <=> ADP. Nucleoside triphosphate + AMP <=> NDP + ADP (R00333, EC 2.7.4.10). Catalysed by nucleoside-triphosphate--adenylate kinase: Ak3 (129615632).
- L-Asparagine <=> L-Aspartate. L-Asparagine + H2O <=> L-Aspartate + Ammonia (R00485, EC 3.5.1.1). Catalysed by L-asparaginase / beta-aspartyl-peptidase: 129613162, 129618736.
- Sulfate <=> Adenylyl sulfate. ATP + Sulfate <=> Diphosphate + Adenylyl sulfate (R00529, EC 2.7.7.4). Catalysed by sulfate adenylyltransferase: 129617201; 3'-phosphoadenosine 5'-phosphosulfate synthase: Papss (129606771).
- L-Asparagine <=> L-Aspartate. ATP + L-Aspartate + L-Glutamine + H2O <=> AMP + Diphosphate + L-Asparagine + L-Glutamate (R00578, EC 6.3.5.4). Catalysed by asparagine synthase (glutamine-hydrolysing): AsnS (129608964).
- N-Acetylornithine <=> L-Ornithine. N-Acetylornithine + H2O <=> Acetate + L-Ornithine (R00669, EC 3.5.1.14). Catalysed by aminoacylase: 129618702.
- (S)-Lactate <=> Pyruvate. (S)-Lactate + NAD+ <=> Pyruvate + NADH + H+ (R00703, EC 1.1.1.27). Catalysed by L-lactate dehydrogenase: 129614777.
- Ethanol <=> Acetaldehyde. Ethanol + NADP+ <=> Acetaldehyde + NADPH + H+ (R00746, EC 1.1.1.2). Catalysed by alcohol dehydrogenase (NADP+): 129607059, 129614151.
- Ethanol <=> Acetaldehyde. Ethanol + NAD+ <=> Acetaldehyde + NADH + H+ (R00754, EC 1.1.1.1). Catalysed by S-(hydroxymethyl)glutathione dehydrogenase / alcohol dehydrogenase: Fdh (129613925); alcohol dehydrogenase, propanol-preferring: 129617273, 129617446, 129617447, 129617449, 129617450.
- 5-Phosphoribosylamine <=> 5-Phospho-alpha-D-ribose 1-diphosphate. 5-Phosphoribosylamine + Diphosphate + L-Glutamate <=> L-Glutamine + 5-Phospho-alpha-D-ribose 1-diphosphate + H2O (R01072, EC 2.4.2.14). Catalysed by amidophosphoribosyltransferase: 129605264.
- L-Leucine <=> 4-Methyl-2-oxopentanoate. L-Leucine + 2-Oxoglutarate <=> 4-Methyl-2-oxopentanoate + L-Glutamate (R01090, EC 2.6.1.42). Catalysed by branched-chain amino acid aminotransferase: Bcat.
- Butanoyl-CoA <=> Crotonoyl-CoA. Butanoyl-CoA + FAD <=> FADH2 + Crotonoyl-CoA (R01175, EC 1.3.3.6, 1.3.8.7). Catalysed by acyl-CoA oxidase: ACOX1, 129610956, Acox3, 129618580; acyl-CoA dehydrogenase: 129608677, Mcad (129608679), 129618526; short-chain 2-methylacyl-CoA dehydrogenase: 129614745.
- alpha-D-Glucose <=> beta-D-Glucose (R01602, EC 5.1.3.3). Catalysed by aldose 1-epimerase: 129618735.
- beta-D-Glucose <=> beta-D-Glucose 6-phosphate. ATP + beta-D-Glucose <=> ADP + beta-D-Glucose 6-phosphate (R01600, EC 2.7.1.1). Catalysed by hexokinase: Hex-A, 129615853, 129617848, 129618381.
- beta-D-Glucose <=> beta-D-Glucose 6-phosphate. beta-D-Glucose + ADP <=> beta-D-Glucose 6-phosphate + AMP (R09086, EC 2.7.1.147). Catalysed by ADP-dependent glucokinase: 129605917.
- alpha-D-Glucose <=> alpha-D-Glucose 6-phosphate. ATP + alpha-D-Glucose <=> ADP + alpha-D-Glucose 6-phosphate (R01786, EC 2.7.1.1). Catalysed by hexokinase: Hex-A, 129615853, 129617848, 129618381.
- (S)-3-Hydroxybutanoyl-CoA <=> Acetoacetyl-CoA. (S)-3-Hydroxybutanoyl-CoA + NAD+ <=> Acetoacetyl-CoA + NADH + H+ (R01975, EC 1.1.1.35). Catalysed by 3-hydroxyacyl-CoA dehydrogenase: 129613335.
- 2-Hexaprenyl-3-methyl-5-hydroxy-6-methoxy-1,4-benzoquinone <=> Ubiquinone-6. 2-Hexaprenyl-3-methyl-5-hydroxy-6-methoxy-1,4-benzoquinone + S-Adenosyl-L-methionine <=> Ubiquinone-6 + S-Adenosyl-L-homocysteine (R02175, EC 2.1.1.64). Catalysed by polyprenyldihydroxybenzoate methyltransferase / 3-demethylubiquinol 3-O-methyltransferase: 129608271, 129612915.
- Bilirubin <=> Bilirubin beta-diglucuronide. 2 UDP-glucuronate + Bilirubin <=> 2 UDP + Bilirubin beta-diglucuronide (R02389, EC 2.4.1.17). Catalysed by glucuronosyltransferase: 129607030, 129607172, 129607298, 129608234, 129608294, 129608559, 129610707, 129610931, 129610998, 129612452, 129612980, Ugt316A1 (129613931), 129614995, Ugt36A1 (129615150), 129618899.
- Bilirubin beta-diglucuronide <=> D-Urobilinogen. Bilirubin beta-diglucuronide + 2 H2O + 3 Reduced acceptor <=> D-Urobilinogen + 2 D-Glucuronate + 3 Acceptor (R04979, EC 3.2.1.31). Catalysed by beta-glucuronidase: 129615551.
- Bilirubin <=> Biliverdin. Bilirubin + NAD+ <=> Biliverdin + NADH + H+ (R02391, EC 1.3.1.24). Catalysed by biliverdin reductase / flavin reductase: 129611628.
- Bilirubin <=> Biliverdin. Bilirubin + NADP+ <=> Biliverdin + NADPH + H+ (R02393, EC 1.3.1.24). Catalysed by biliverdin reductase / flavin reductase: 129611628.
- Long-chain acyl-CoA <=> Long-chain fatty acid. Long-chain acyl-CoA + H2O <=> Long-chain fatty acid + CoA (R09450, EC 3.1.2.2). Catalysed by acyl-coenzyme A thioesterase 1/2/4: 129617032.
- Long-chain acyl-CoA <=> Long-chain alcohol. Long-chain acyl-CoA + 2 NADPH + 2 H+ <=> Long-chain alcohol + 2 NADP+ + CoA (R10104, EC 1.2.1.84). Catalysed by alcohol-forming fatty acyl-CoA reductase: 129606956, 129607522, 129608409, 129611168, 129611232, 129611958, 129613029, 129613595, 129614679, 129616080, 129616115, 129616331.
- (S)-3-Hydroxybutanoyl-CoA <=> Crotonoyl-CoA. (S)-3-Hydroxybutanoyl-CoA <=> Crotonoyl-CoA + H2O (R03026, EC 4.2.1.17). Catalysed by enoyl-CoA hydratase: Echs1 (129606255); enoyl-CoA hydratase / long-chain 3-hydroxyacyl-CoA dehydrogenase: Mtpalpha (129615133).
- (S)-2-Methylbutanoyl-CoA <=> 2-Methylbut-2-enoyl-CoA. (S)-2-Methylbutanoyl-CoA + Acceptor <=> 2-Methylbut-2-enoyl-CoA + Reduced acceptor (R03172, EC 1.3.8.5, 1.3.8.7). Catalysed by acyl-CoA dehydrogenase: 129608677, Mcad, 129618526; short-chain 2-methylacyl-CoA dehydrogenase: 129614745.
- Links (S)-2-Methylbutanoyl-CoA and CoA. (S)-2-Methylbutanoyl-CoA + Enzyme N6-(dihydrolipoyl)lysine <=> CoA + [Dihydrolipoyllysine-residue (2-methylpropanoyl)transferase] S-(2-methylbutanoyl)dihydrolipoyllysine (R03174, EC 2.3.1.168). Catalysed by 2-oxoisovalerate dehydrogenase E2 component (dihydrolipoyl transacylase): Dbct (129618680).
- (2E,6E)-Farnesol <=> 2-trans,6-trans-Farnesal. (2E,6E)-Farnesol + NADP+ <=> 2-trans,6-trans-Farnesal + NADPH + H+ (R03264, EC 1.1.1.216). Catalysed by NADP+-dependent farnesol dehydrogenase: 129606315, 129606316, 129606317, 129606488, 129606489, 129606491, 129607427, 129609751, 129611330, 129611381, 129611382, 129611392, 129614192, 129614211, 129614226, 129618113.
- 5-Phosphoribosylamine <=> 5'-Phosphoribosylglycinamide. ATP + 5-Phosphoribosylamine + Glycine <=> ADP + Orthophosphate + 5'-Phosphoribosylglycinamide (R04144, EC 6.3.4.13). Catalysed by phosphoribosylamine--glycine ligase / phosphoribosylglycinamide formyltransferase / phosphoribosylformylglycinamidine cyclo-ligase: Gart (129608858).
- 5'-Phosphoribosylglycinamide <=> 5'-Phosphoribosyl-N-formylglycinamide. 10-Formyltetrahydrofolate + 5'-Phosphoribosylglycinamide <=> Tetrahydrofolate + 5'-Phosphoribosyl-N-formylglycinamide (R04325, EC 2.1.2.2). Catalysed by phosphoribosylamine--glycine ligase / phosphoribosylglycinamide formyltransferase / phosphoribosylformylglycinamidine cyclo-ligase: Gart.
- 5'-Phosphoribosyl-N-formylglycinamide <=> 2-(Formamido)-N1-(5'-phosphoribosyl)acetamidine. ATP + 5'-Phosphoribosyl-N-formylglycinamide + L-Glutamine + H2O <=> ADP + Orthophosphate + 2-(Formamido)-N1-(5'-phosphoribosyl)acetamidine + L-Glutamate (R04463, EC 6.3.5.3). Catalysed by phosphoribosylformylglycinamidine synthase: Pfas (129611598).
- 2-(Formamido)-N1-(5'-phosphoribosyl)acetamidine <=> Aminoimidazole ribotide. ATP + 2-(Formamido)-N1-(5'-phosphoribosyl)acetamidine <=> ADP + Orthophosphate + Aminoimidazole ribotide (R04208, EC 6.3.3.1). Catalysed by phosphoribosylamine--glycine ligase / phosphoribosylglycinamide formyltransferase / phosphoribosylformylglycinamidine cyclo-ligase: Gart.
- 1-(5-Phospho-D-ribosyl)-5-amino-4-imidazolecarboxylate <=> Aminoimidazole ribotide. 1-(5-Phospho-D-ribosyl)-5-amino-4-imidazolecarboxylate <=> Aminoimidazole ribotide + CO2 (R04209, EC 4.1.1.21). Catalysed by phosphoribosylaminoimidazole carboxylase / phosphoribosylaminoimidazole-succinocarboxamide synthase: Paics (129605353).
- 1-(5-Phospho-D-ribosyl)-5-amino-4-imidazolecarboxylate <=> 1-(5'-Phosphoribosyl)-5-amino-4-(N-succinocarboxamide)-imidazole. ATP + 1-(5-Phospho-D-ribosyl)-5-amino-4-imidazolecarboxylate + L-Aspartate <=> ADP + Orthophosphate + 1-(5'-Phosphoribosyl)-5-amino-4-(N-succinocarboxamide)-imidazole (R04591, EC 6.3.2.6). Catalysed by phosphoribosylaminoimidazole carboxylase / phosphoribosylaminoimidazole-succinocarboxamide synthase: Paics.
- 1-(5'-Phosphoribosyl)-5-amino-4-(N-succinocarboxamide)-imidazole <=> 1-(5'-Phosphoribosyl)-5-amino-4-imidazolecarboxamide. 1-(5'-Phosphoribosyl)-5-amino-4-(N-succinocarboxamide)-imidazole <=> Fumarate + 1-(5'-Phosphoribosyl)-5-amino-4-imidazolecarboxamide (R04559, EC 4.3.2.2). Catalysed by adenylosuccinate lyase: Adsl (129611770).
- 1-(5'-Phosphoribosyl)-5-amino-4-imidazolecarboxamide <=> 1-(5'-Phosphoribosyl)-5-formamido-4-imidazolecarboxamide. 10-Formyltetrahydrofolate + 1-(5'-Phosphoribosyl)-5-amino-4-imidazolecarboxamide <=> Tetrahydrofolate + 1-(5'-Phosphoribosyl)-5-formamido-4-imidazolecarboxamide (R04560, EC 2.1.2.3). Catalysed by phosphoribosylaminoimidazolecarboxamide formyltransferase / IMP cyclohydrolase: 129608496.
- (2S,3S)-3-Hydroxy-2-methylbutanoyl-CoA <=> 2-Methylacetoacetyl-CoA. (2S,3S)-3-Hydroxy-2-methylbutanoyl-CoA + NAD+ <=> 2-Methylacetoacetyl-CoA + NADH + H+ (R04203, EC 1.1.1.178, 1.1.1.35). Catalysed by 3-hydroxyacyl-CoA dehydrogenase: 129613335; 3-hydroxyacyl-CoA dehydrogenase / 3-hydroxy-2-methylbutyryl-CoA dehydrogenase: scu (129613368).
- (2S,3S)-3-Hydroxy-2-methylbutanoyl-CoA <=> 2-Methylbut-2-enoyl-CoA. (2S,3S)-3-Hydroxy-2-methylbutanoyl-CoA <=> 2-Methylbut-2-enoyl-CoA + H2O (R04204, EC 4.2.1.17). Catalysed by enoyl-CoA hydratase: Echs1; enoyl-CoA hydratase / long-chain 3-hydroxyacyl-CoA dehydrogenase: Mtpalpha.
- 1,7-Dimethylxanthine <=> 1,7-Dimethyluric acid. 1,7-Dimethylxanthine + Oxygen + H2O <=> 1,7-Dimethyluric acid + Hydrogen peroxide (R07977, EC 1.17.3.2). Catalysed by xanthine dehydrogenase/oxidase: 129606005, 129610928, 129611138, 129612212, ry (129615120).
- alpha-D-Glucose <=> alpha-D-Glucose 6-phosphate. alpha-D-Glucose + ADP <=> alpha-D-Glucose 6-phosphate + AMP (R09085, EC 2.7.1.147). Catalysed by ADP-dependent glucokinase: 129605917.
- Very-long-chain (3R)-3-hydroxyacyl-CoA <=> Very-long-chain 3-oxoacyl-CoA. Very-long-chain (3R)-3-hydroxyacyl-CoA + NADP+ <=> Very-long-chain 3-oxoacyl-CoA + NADPH + H+ (R10826, EC 1.1.1.330). Catalysed by 17beta-estradiol 17-dehydrogenase / very-long-chain 3-oxoacyl-CoA reductase: spidey (129613200).
- Very-long-chain (3R)-3-hydroxyacyl-CoA <=> Very-long-chain trans-2,3-dehydroacyl-CoA. Very-long-chain (3R)-3-hydroxyacyl-CoA <=> Very-long-chain trans-2,3-dehydroacyl-CoA + H2O (R10827, EC 4.2.1.134). Catalysed by very-long-chain (3R)-3-hydroxyacyl-CoA dehydratase: Hacd2 (129613747), Hacd1 (129616635).
- Very-long-chain trans-2,3-dehydroacyl-CoA <=> Very-long-chain acyl-CoA. Very-long-chain acyl-CoA + NADP+ <=> Very-long-chain trans-2,3-dehydroacyl-CoA + NADPH + H+ (R10828, EC 1.3.1.93). Catalysed by very-long-chain enoyl-CoA reductase: Sc2 (129614130).
- UDP-glucose <=> D-Glucose 1-phosphate. UTP + D-Glucose 1-phosphate <=> Diphosphate + UDP-glucose (R00289, EC 2.7.7.9). Catalysed by UTP--glucose-1-phosphate uridylyltransferase: UGP (129606962).
- UDP-glucose <=> Amylose. UDP-glucose + Amylose <=> UDP + Amylose (R00292, EC 2.4.1.11). Catalysed by glycogen synthase: GlyS (129609911).
- D-Fructose <=> D-Fructose 6-phosphate. ATP + D-Fructose <=> ADP + D-Fructose 6-phosphate (R00760, EC 2.7.1.1). Catalysed by hexokinase: Hex-A, 129615853, 129617848, 129618381.
- Sucrose <=> D-Fructose. Sucrose + H2O <=> D-Fructose + D-Glucose (R00801, EC 3.2.1.20). Catalysed by alpha-glucosidase: 129606285, 129606302, 129606304, 129606318, 129607134, 129608400, 129610794, 129611048, 129615080, 129615239, 129615352.
- UDP-glucose <=> alpha,alpha'-Trehalose 6-phosphate. UDP-glucose + alpha-D-Glucose 6-phosphate <=> UDP + alpha,alpha'-Trehalose 6-phosphate (R02737, EC 2.4.1.15). Catalysed by trehalose 6-phosphate synthase/phosphatase: Tps1 (129611506).
- alpha,alpha'-Trehalose 6-phosphate <=> alpha,alpha-Trehalose. alpha,alpha'-Trehalose 6-phosphate + H2O <=> alpha,alpha-Trehalose + Orthophosphate (R02778, EC 3.1.3.12). Catalysed by trehalose 6-phosphate phosphatase: 129606099, 129616942, 129618339; trehalose 6-phosphate synthase/phosphatase: Tps1.
- (S)-3-Methyl-2-oxopentanoic acid + Enzyme N6-(lipoyl)lysine <=> [Dihydrolipoyllysine-residue (2-methylpropanoyl)transferase] S-(2-methylbutanoyl)dihydrolipoyllysine + CO2 (R04225, EC 1.2.4.4). Catalysed by 2-oxoisovalerate dehydrogenase E1 component subunit alpha: BckdhA (129611342), 129617012; 2-oxoisovalerate dehydrogenase E1 component subunit beta: BckdhB (129609142).
- Enzyme N6-(dihydrolipoyl)lysine + NAD+ <=> Enzyme N6-(lipoyl)lysine + NADH + H+ (R07618, EC 1.8.1.4). Catalysed by dihydrolipoyl dehydrogenase: 129610177.

## Other genes on the map
- 129605266: putative inositol monophosphatase 3 [K15759; EC 3.1.3.7]

## Modules complete in this genome
- C10-C20 isoprenoid biosynthesis, non-plant eukaryotes (M00367)
- C5 isoprenoid biosynthesis, mevalonate pathway (M00095)
- Heme biosynthesis, animals and fungi, glycine => heme (M00868)
